# Valine, leucine and isoleucine biosynthesis - Actinomyces sp. HMT 175
KEGG pathway achn00290
Organism: Actinomyces sp. HMT 175 (Prokaryotes > Bacteria > Actinomycetota > Actinomyces)
Derived from the reference map by orthology, which does not show that the pathway is active here.
Only part of this genome's gene assignments is listed here.
Class: Metabolism > Amino acid metabolism

Valine/isoleucine biosynthesis, pyruvate => valine / 2-oxobutanoate => isoleucine (module M00019, complete in this genome):
Step 1: Pyruvate => (S)-2-Acetolactate. (S)-2-Acetolactate + CO2 <=> 2 Pyruvate (R00226, EC 2.2.1.6). Catalysed by acetolactate synthase I/III small subunit: ilvN (JJJ14_04080).
Step 2: (S)-2-Acetolactate <=> 3-Hydroxy-3-methyl-2-oxobutanoic acid (R05071, EC 1.1.1.86). Catalysed by ketol-acid reductoisomerase: ilvC (JJJ14_04085).
Step 3: 3-Hydroxy-3-methyl-2-oxobutanoic acid <=> (R)-2,3-Dihydroxy-3-methylbutanoate. (R)-2,3-Dihydroxy-3-methylbutanoate + NADP+ <=> 3-Hydroxy-3-methyl-2-oxobutanoic acid + NADPH + H+ (R04440, EC 1.1.1.86). Catalysed by ketol-acid reductoisomerase: ilvC.
- Alternative to steps 2-3: (S)-2-Acetolactate => (R)-2,3-Dihydroxy-3-methylbutanoate. (R)-2,3-Dihydroxy-3-methylbutanoate + NADP+ <=> (S)-2-Acetolactate + NADPH + H+ (R04439, EC 1.1.1.86). Catalysed by ketol-acid reductoisomerase: ilvC.
Step 4: (R)-2,3-Dihydroxy-3-methylbutanoate => 3-Methyl-2-oxobutanoic acid. (R)-2,3-Dihydroxy-3-methylbutanoate <=> 3-Methyl-2-oxobutanoic acid + H2O (R04441, EC 4.2.1.9). Catalysed by dihydroxy-acid dehydratase: ilvD (JJJ14_10845).
Step 5: 3-Methyl-2-oxobutanoic acid => L-Valine. L-Valine + 2-Oxoglutarate <=> 3-Methyl-2-oxobutanoic acid + L-Glutamate (R01214, EC 2.6.1.42). Catalysed by branched-chain amino acid aminotransferase: JJJ14_04115.
Step 6: New starting compound: 2-Oxobutanoate => (S)-2-Aceto-2-hydroxybutanoate. Pyruvate + 2-Oxobutanoate <=> (S)-2-Aceto-2-hydroxybutanoate + CO2 (R08648, EC 2.2.1.6). Catalysed by acetolactate synthase I/III small subunit: ilvN.
Step 7: (S)-2-Aceto-2-hydroxybutanoate <=> (R)-3-Hydroxy-3-methyl-2-oxopentanoate (R05069, EC 1.1.1.86). Catalysed by ketol-acid reductoisomerase: ilvC.
Step 8: (R)-3-Hydroxy-3-methyl-2-oxopentanoate <=> (R)-2,3-Dihydroxy-3-methylpentanoate. (R)-2,3-Dihydroxy-3-methylpentanoate + NADP+ <=> (R)-3-Hydroxy-3-methyl-2-oxopentanoate + NADPH + H+ (R05068, EC 1.1.1.86). Catalysed by ketol-acid reductoisomerase: ilvC.
Step 9: (R)-2,3-Dihydroxy-3-methylpentanoate => (S)-3-Methyl-2-oxopentanoic acid. (R)-2,3-Dihydroxy-3-methylpentanoate <=> (S)-3-Methyl-2-oxopentanoic acid + H2O (R05070, EC 4.2.1.9). Catalysed by dihydroxy-acid dehydratase: ilvD.
Step 10: (S)-3-Methyl-2-oxopentanoic acid => L-Isoleucine. L-Isoleucine + 2-Oxoglutarate <=> (S)-3-Methyl-2-oxopentanoic acid + L-Glutamate (R02199, EC 2.6.1.42). Catalysed by branched-chain amino acid aminotransferase: JJJ14_04115.

Leucine biosynthesis, 2-oxoisovalerate => 2-oxoisocaproate (module M00432, complete in this genome):
Step 1: 3-Methyl-2-oxobutanoic acid + Acetyl-CoA => alpha-Isopropylmalate. alpha-Isopropylmalate + CoA <=> Acetyl-CoA + 3-Methyl-2-oxobutanoic acid + H2O (R01213, EC 2.3.3.13). Catalysed by 2-isopropylmalate synthase: leuA (JJJ14_05455).
Step 2: alpha-Isopropylmalate <=> (2R,3S)-3-Isopropylmalate. alpha-Isopropylmalate <=> 2-Isopropylmaleate + H2O (R03968, EC 4.2.1.33). Catalysed by 3-isopropylmalate/(R)-2-methylmalate dehydratase large subunit: leuC (JJJ14_04785); 3-isopropylmalate/(R)-2-methylmalate dehydratase small subunit: leuD (JJJ14_04790). Then: (2R,3S)-3-Isopropylmalate <=> 2-Isopropylmaleate + H2O (R04001, EC 4.2.1.33). Catalysed by 3-isopropylmalate/(R)-2-methylmalate dehydratase large subunit: leuC; 3-isopropylmalate/(R)-2-methylmalate dehydratase small subunit: leuD.
Step 3: (2R,3S)-3-Isopropylmalate => 4-Methyl-2-oxopentanoate. Reaction R04426 then R01652.

Further reactions:
- L-Threonine => 2-Oxobutanoate. L-Threonine <=> 2-Oxobutanoate + Ammonia (R00996, EC 4.3.1.19). Catalysed by threonine dehydratase: JJJ14_10660.
- (R)-2-Methylmalate => 2-Methylmaleate. (R)-2-Methylmalate <=> 2-Methylmaleate + H2O (R03896, EC 4.2.1.35). Catalysed by 3-isopropylmalate/(R)-2-methylmalate dehydratase large subunit: leuC; 3-isopropylmalate/(R)-2-methylmalate dehydratase small subunit: leuD.
- 2-Methylmaleate => D-erythro-3-Methylmalate. 2-Methylmaleate + H2O <=> D-erythro-3-Methylmalate (R03898, EC 4.2.1.35). Catalysed by 3-isopropylmalate/(R)-2-methylmalate dehydratase large subunit: leuC; 3-isopropylmalate/(R)-2-methylmalate dehydratase small subunit: leuD.
- L-Leucine <=> 4-Methyl-2-oxopentanoate. L-Leucine + 2-Oxoglutarate <=> 4-Methyl-2-oxopentanoate + L-Glutamate (R01090, EC 2.6.1.42). Catalysed by branched-chain amino acid aminotransferase: JJJ14_04115.

Modules complete in this genome:
- Valine/isoleucine biosynthesis, pyruvate => valine / 2-oxobutanoate => isoleucine (M00019)
- Isoleucine biosynthesis, threonine => 2-oxobutanoate => isoleucine (M00570)
- Leucine biosynthesis, 2-oxoisovalerate => 2-oxoisocaproate (M00432)
